Atrazine degradation in Lacticaseibacillus rhamnosus HN001
Subsystem of Lactobacillus rhamnosus HN001 (Tjmoutinho/Lactobacillus), a genome-scale metabolic model of Lacticaseibacillus rhamnosus HN001. It holds 4 reactions and 2 genes.
The model file names no subsystems; reactions are grouped by the subsystem or pathway that their identifiers have in BiGG, VMH, KEGG or MetaCyc, so a group may be only a fragment of its pathway.

- H2O + H+ + Cyromazine <=> NH3 + N-Cyclopropylammeline in the cytosol. rxn04779 (EC 3.5.4.-), encoded by 486408_._6_._peg_._1511.
- H2O + H+ + N-Cyclopropylammeline <=> NH3 + N-Cyclopropylammelide in the cytosol. rxn04780 (EC 3.5.4.-), encoded by 486408_._6_._peg_._1511.
- H2O + H+ + N-Cyclopropylammelide <=> Cyanuric acid + Cyclopropylamine in the cytosol. rxn04781 (EC 3.5.4.-), encoded by 486408_._6_._peg_._1511.
- H2O + Biuret <=> NH3 + Allophanate in the cytosol. biuret amidohydrolase (EC 3.5.1.84), encoded by 486408_._6_._peg_._1299.